Path2Models BMID000000141963: Pyrimidine metabolism
Organism: Aciduliprofundum boonei (strain DSM 19572 / T469)
46 reactions and 63 genes.
The model assigns no subsystems; reactions are grouped by the KEGG pathway of their KEGG reaction, so a group may be only a fragment of its pathway. Arrows are two-way because the pipeline did not curate directions.

1. ATP:UMP phosphotransferase (MNXR56029_i), EC 2.7.4.14, 2.7.4.22, 2.7.4.25, 2.7.4.4
   UDP + ADP <-> ATP + UMP(2-)  (intracellular)
   Genes: pyrH or cmk or MetaCyc_GJNL_437_MONOMER or MetaCyc_GJNL_744_MONOMER or MetaCyc_GJNL_1229_MONOMER or MetaCyc_GJNL_1545_MONOMER
   KEGG R00158

2. orotidine-5'-phosphate carboxy-lyase (UMP-forming) (MNXR3967_i), EC 4.1.1.23
   H(+) + orotidine 5'-phosphate(3-) <-> CO(2) + UMP(2-)  (intracellular)
   Genes: pyrF or MetaCyc_GJNL_471_MONOMER or MetaCyc_GJNL_1177_MONOMER
   KEGG R00965

3. Uridine triphosphate pyrophosphohydrolase (MNXR3903_i), EC 3.1.3.31, 3.1.4.1, 3.6.1.19, 3.6.1.23, 3.6.1.8, 3.6.1.9
   H(+) + diphosphate(3-) + UMP(2-) <-> UTP (3-) + H2O  (intracellular)
   Genes: ABOO_RS03285
   KEGG R00662

4. UTP:RNA uridylyltransferase (MNXR59158_i), EC 2.7.7.48, 2.7.7.52, 2.7.7.6
   diphosphate(3-) + A 3'-phosphopolynucleotide <-> UTP (3-) + A 3'-phosphopolynucleotide  (intracellular)
   Genes: ABOO_RS07870 or spt4 or ABOO_RS02855 or ABOO_RS03830 or ABOO_RS04680 or rpoA2 or ABOO_RS05500 or ABOO_RS05505 or ABOO_RS05510 or ABOO_RS06970 or ABOO_RS07050 or ABOO_RS07460 or ABOO_RS04805
   KEGG R00443

5. CTP:RNA cytidylyltransferase (DNA-directed) (MNXR59157_i), EC 2.7.7.48, 2.7.7.6
   A 3'-phosphopolynucleotide + CTP(3-) <-> diphosphate(3-) + A 3'-phosphopolynucleotide  (intracellular)
   Genes: ABOO_RS07870 or spt4 or ABOO_RS02855 or ABOO_RS03830 or ABOO_RS04680 or rpoA2 or ABOO_RS05500 or ABOO_RS05505 or ABOO_RS05510 or ABOO_RS06970 or ABOO_RS07050 or ABOO_RS07460 or ABOO_RS04805
   KEGG R00442

6. Orotidine-5'-phosphate:diphosphate phospho-alpha-D-ribosyl-transferase (MNXR55810_i), EC 2.4.2.10
   orotate + 5-phosphoribosyl diphosphate <-> diphosphate(3-) + orotidine 5'-phosphate(3-)  (intracellular)
   Genes: pyrE or ABOO_RS07150 or MetaCyc_GJNL_1208_MONOMER
   KEGG R01870

7. Deoxycytidine triphosphate:DNA deoxynucleotidyltransferase (DNA-directed) (MNXR14584_i), EC 2.7.7.7
   diphosphate(3-) + DNA <-> dCTP(3-) + DNA  (intracellular)
   Genes: ABOO_RS03065 or ABOO_RS04645 or ABOO_RS05920 or ABOO_RS06215 or ABOO_RS06640
   KEGG R00377

8. 2'-Deoxyuridine 5'-triphosphate:oxydized-thioredoxin 2'-oxidoreductase (MNXR4649_i), EC 1.17.4.2
   thioredoxin + CTP(3-) <-> thioredoxin disulfide + H2O + dCTP(3-)  (intracellular)
   Genes: ABOO_RS02575
   KEGG R02022

9. ATP:dCDP phosphotransferase (MNXR55764_i), EC 2.7.4.6
   H(+) + ATP + dCDP <-> dCTP(3-) + ADP  (intracellular)
   Genes: ndk or MetaCyc_GJNL_1281_MONOMER
   KEGG R02326

10. dCTP aminohydrolase (MNXR1475_i), EC 3.5.4.13, 3.5.4.14
   H(+) + H2O + dCTP(3-) <-> NH4(+) + dUTP(3-)  (intracellular)
   Genes: dcd or MetaCyc_GJNL_1236_MONOMER
   KEGG R02325

11. 2'-Deoxyuridine 5'-triphosphate:oxydized-thioredoxin 2'-oxidoreductase (MNXR4651_i), EC 1.17.4.2
   thioredoxin disulfide + H2O + dUTP(3-) <-> UTP (3-) + thioredoxin  (intracellular)
   Genes: ABOO_RS02575
   KEGG R02023

12. 2'-Deoxyuridine 5'-diphosphate:oxidized-thioredoxin 2'-oxidoreductase (MNXR55892_i), EC 1.17.4.1
   thioredoxin + UDP <-> thioredoxin disulfide + H2O + dUDP  (intracellular)
   Genes: ABOO_RS04615 or ABOO_RS05860 or MetaCyc_GJNL_944_MONOMER or MetaCyc_GJNL_1198_MONOMER
   KEGG R02018

13. ATP:dUDP phosphotransferase (MNXR55763_i), EC 2.7.4.6
   H(+) + ATP + dUDP <-> dUTP(3-) + ADP  (intracellular)
   Genes: ndk
   KEGG R02331

14. dUTP nucleotidohydrolase (MNXR1816_i), EC 3.6.1.19, 3.6.1.23
   H2O + dUTP(3-) <-> H(+) + diphosphate(3-) + dUMP  (intracellular)
   Genes: ABOO_RS03285 or MetaCyc_GJNL_1236_MONOMER
   KEGG R02100

15. 5,10-methylenetetrahydrofolate,NADPH:dUMP C-methyltransferase (MNXR16754_i), EC 2.1.1.148
   H(+) + (6R)-5,10-methylenetetrahydrofolate + dUMP + NADPH <-> dTMP + NADP(+) + (6S)-5,6,7,8-tetrahydrofolate  (intracellular)
   Genes: thyX or MetaCyc_GJNL_540_MONOMER
   KEGG R06613

16. ATP:dTMP phosphotransferase (MNXR55303_i), EC 2.7.4.12, 2.7.4.9
   dTDP + ADP <-> dTMP + ATP  (intracellular)
   Genes: tmk or MetaCyc_GJNL_470_MONOMER
   KEGG R02094

17. NADPH:oxidized-thioredoxin oxidoreductase (MNXR5117_i), EC 1.6.4.5, 1.8.1.9
   H(+) + thioredoxin disulfide + NADPH <-> thioredoxin + NADP(+)  (intracellular)
   Genes: ABOO_RS06455
   KEGG R02016

18. 2'-Deoxycytidine diphosphate:oxidized-thioredoxin 2'-oxidoreductase (MNXR55890_i), EC 1.17.4.1
   thioredoxin + CDP <-> thioredoxin disulfide + H2O + dCDP  (intracellular)
   Genes: ABOO_RS04615 or ABOO_RS05860
   KEGG R02024

19. ATP:dCMP phosphotransferase (MNXR55188_i), EC 2.7.4.14, 2.7.4.25, 2.7.4.-
   dCDP + ADP <-> dCMP(2-) + ATP  (intracellular)
   Genes: cmk or MetaCyc_GJNL_1545_MONOMER
   KEGG R01665

20. dCMP aminohydrolase (MNXR1461_i), EC 3.5.4.12, 3.5.4.14
   H(+) + H2O + dCMP(2-) <-> NH4(+) + dUMP  (intracellular)
   Genes: ABOO_RS01755
   KEGG R01663

21. ATP:dUMP phosphotransferase (MNXR56041_i), EC 2.7.4.14, 2.7.4.22, 2.7.4.25, 2.7.4.4, 2.7.4.9, 2.7.4.-
   dUDP + ADP <-> dUMP + ATP  (intracellular)
   Genes: tmk
   KEGG R02098

22. CTP aminohydrolase (MNXR1476_i), EC 3.5.4.13
   H(+) + H2O + CTP(3-) <-> UTP (3-) + NH4(+)  (intracellular)
   Genes: dcd
   KEGG R00568

23. UTP:ammonia ligase (ADP-forming) (MNXR1317_i), EC 6.3.4.2
   2 H(+) + CTP(3-) + ADP + phosphate <-> UTP (3-) + NH4(+) + ATP  (intracellular)
   Genes: pyrG
   KEGG R00571

24. Cytidine aminohydrolase (MNXR1374_i), EC 3.5.4.5
   H(+) + H2O + cytidine <-> NH4(+) + uridine  (intracellular)
   Genes: cdd or MetaCyc_GJNL_1436_MONOMER
   KEGG R01878

25. Deoxycytidine aminohydrolase (MNXR1478_i), EC 3.5.4.14, 3.5.4.5
   H(+) + H2O + 2'-deoxycytidine <-> NH4(+) + 2'-deoxyuridine  (intracellular)
   Genes: cdd
   KEGG R02485

26. deoxyuridine:orthophosphate 2-deoxy-D-ribosyltransferase (MNXR1813_i), EC 2.4.2.1, 2.4.2.2, 2.4.2.23, 2.4.2.4
   2'-deoxyuridine + phosphate <-> uracil + 2-deoxy-alpha-D-ribose 1-phosphate(2-)  (intracellular)
   Genes: ABOO_RS01675
   KEGG R02484

27. thymidine:phosphate deoxy-alpha-D-ribosyltransferase (MNXR5093_i), EC 2.4.2.2, 2.4.2.4
   thymidine + phosphate <-> thymine + 2-deoxy-alpha-D-ribose 1-phosphate(2-)  (intracellular)
   Genes: ABOO_RS01675 or MetaCyc_GJNL_342_MONOMER
   KEGG R01570

28. Uridine:phosphate alpha-D-ribosyltransferase (MNXR4548_i), EC 2.4.2.2, 2.4.2.3
   uridine + phosphate <-> uracil + alpha-D-ribose 1-phosphate(2-)  (intracellular)
   Genes: udp or MetaCyc_GJNL_616_MONOMER
   KEGG R01876

29. UMP:diphosphate phospho-alpha-D-ribosyltransferase (MNXR56037_i), EC 2.4.2.9
   uracil + 5-phosphoribosyl diphosphate <-> diphosphate(3-) + UMP(2-)  (intracellular)
   KEGG R00966

30. deoxythymidine triphosphate:DNA deoxynucleotidyltransferase (DNA-directed) (MNXR14585_i), EC 2.7.7.7
   diphosphate(3-) + DNA <-> dTTP(3-) + DNA  (intracellular)
   Genes: ABOO_RS03065 or ABOO_RS04645 or ABOO_RS05920 or ABOO_RS06215 or ABOO_RS06640
   KEGG R00378

31. ATP:dTDP phosphotransferase (MNXR55761_i), EC 2.7.4.6
   H(+) + dTDP + ATP <-> dTTP(3-) + ADP  (intracellular)
   Genes: ndk or MetaCyc_GJNL_1281_MONOMER
   KEGG R02093

32. GTP:uridine 5'-phosphotransferase (MNXR56043_i), EC 2.7.1.48
   H(+) + uridine + GTP <-> H(+) + GDP(2-) + UMP(2-)  (intracellular)
   Genes: MetaCyc_GJNL_1374_MONOMER
   KEGG R00968

33. GTP:cytidine 5'-phosphotransferase (MNXR55181_i), EC 2.7.1.-, 2.7.1.48
   H(+) + cytidine + GTP <-> H(+) + GDP(2-) + CMP  (intracellular)
   KEGG R00517

34. ATP:uridine 5'-phosphotransferase (MNXR5306_i), EC 2.7.1.48
   H(+) + ADP + UMP(2-) <-> uridine + ATP  (intracellular)
   Genes: MetaCyc_GJNL_1374_MONOMER
   KEGG R00964

35. Cytosine aminohydrolase (MNXR1306_i), EC 3.5.4.1
   H(+) + H2O + cytosine <-> NH4(+) + uracil  (intracellular)
   KEGG R00974

36. ATP:UDP phosphotransferase (MNXR55759_i), EC 2.7.4.6
   H(+) + UDP + ATP <-> UTP (3-) + ADP  (intracellular)
   Genes: ndk or MetaCyc_GJNL_1281_MONOMER
   KEGG R00156

37. UTP:L-glutamine amido-ligase (ADP-forming) (MNXR32700_i), EC 6.3.4.2
   2 H(+) + CTP(3-) + ADP + L-glutamate + phosphate <-> UTP (3-) + H2O + ATP + L-glutamine zwitterion  (intracellular)
   Genes: pyrG or MetaCyc_GJNL_815_MONOMER
   KEGG R00573

38. hydrogen-carbonate:L-glutamine amido-ligase (ADP-forming, carbamate-phosphorylating) (MNXR33037_i), EC 6.3.5.5
   H2O + 2 ATP + L-glutamine zwitterion + bicarbonate <-> 2 H(+) + carbamoyl phosphate(2-) + 2 ADP + L-glutamate + phosphate  (intracellular)
   KEGG R00575

39. carbamoyl-phosphate:L-aspartate carbamoyltransferase (MNXR856_i), EC 2.1.3.2
   H(+) + N-carbamoyl-L-aspartate(2-) + phosphate <-> carbamoyl phosphate(2-) + L-aspartate(1-)  (intracellular)
   Genes: pyrI or pyrB or MetaCyc_GJNL_1158_MONOMER or MetaCyc_GJNL_1159_MONOMER
   KEGG R01397

40. dCDP nucleotidohydrolase (MNXR55753_i), EC 3.6.1.12, 3.6.1.15, 3.6.1.19, 3.6.1.6, 3.6.1.9
   H2O + dCDP <-> H(+) + dCMP(2-) + phosphate  (intracellular)
   Genes: cmk
   KEGG R01667

41. (S)-dihydroorotate:fumarate oxidoreductase (MNXR9364_i), EC 1.3.98.1
   orotate + succinate(2-) <-> (S)-dihydroorotate + fumarate(2-)  (intracellular)
   Genes: ABOO_RS04180 or MetaCyc_GJNL_856_MONOMER
   KEGG R01867

42. (S)-dihydroorotate amidohydrolase (MNXR1576_i), EC 3.5.2.3
   H2O + (S)-dihydroorotate <-> H(+) + N-carbamoyl-L-aspartate(2-)  (intracellular)
   Genes: ABOO_RS07310 or MetaCyc_GJNL_1494_MONOMER
   KEGG R01993

43. (S)-dihydroorotate:quinone oxidoreductase (MNXR59294_i), EC 1.3.5.2
   orotate + a quinol <-> a quinone + (S)-dihydroorotate  (intracellular)
   Genes: ABOO_RS04180
   KEGG R01868

44. (S)-dihydroorotate:NAD+ oxidoreductase (MNXR5700_i), EC 1.3.1.14, 1.3.3.2, 1.3.99.11
   H(+) + NADH(2-) + orotate <-> (S)-dihydroorotate + NAD(+)  (intracellular)
   Genes: ABOO_RS04180 or MetaCyc_GJNL_856_MONOMER
   KEGG R01869

45. ATP:CDP phosphotransferase (MNXR55760_i), EC 2.7.4.3, 2.7.4.6
   H(+) + CDP + ATP <-> CTP(3-) + ADP  (intracellular)
   Genes: ndk or MetaCyc_GJNL_1281_MONOMER
   KEGG R00570

46. ATP:CMP phosphotransferase (MNXR55182_i), EC 2.7.4.14, 2.7.4.25, 2.7.4.3
   CDP + ADP <-> ATP + CMP  (intracellular)
   Genes: cmk or MetaCyc_GJNL_1545_MONOMER
   KEGG R00512